A KEGG organism pathway
Organism: Acetobacter pasteurianus IFO 3283-03 (Prokaryotes > Bacteria > Alphaproteobacteria > Acetobacter)
Genes are placed on KEGG's reference pathway by orthology. The organism may not use every step.

## Reaction sequence 1
Step 1: L-Glutamate => L-Glutamyl 5-phosphate. ATP + L-Glutamate <=> ADP + L-Glutamyl 5-phosphate (R00239, EC 2.7.2.11). Catalysed by glutamate 5-kinase: APA03_18840.
Step 2: L-Glutamyl 5-phosphate => L-Glutamate 5-semialdehyde. L-Glutamate 5-semialdehyde + Orthophosphate + NADP+ <=> L-Glutamyl 5-phosphate + NADPH + H+ (R03313, EC 1.2.1.41). Catalysed by glutamate-5-semialdehyde dehydrogenase: APA03_03740.
Step 3: L-Glutamate 5-semialdehyde <=> (S)-1-Pyrroline-5-carboxylate. L-Glutamate 5-semialdehyde <=> (S)-1-Pyrroline-5-carboxylate + H2O (R03314). Non-enzymatic.
Step 4: (S)-1-Pyrroline-5-carboxylate <=> L-Proline. L-Proline + NADP+ <=> (S)-1-Pyrroline-5-carboxylate + NADPH + H+ (R01251, EC 1.5.1.2). Catalysed by pyrroline-5-carboxylate reductase: APA03_26410.

## Reaction sequence 2
Step 1: L-Proline => (S)-1-Pyrroline-5-carboxylate. L-Proline + Quinone <=> (S)-1-Pyrroline-5-carboxylate + Hydroquinone (R01253, EC 1.5.5.2). Catalysed by RHH-type transcriptional regulator, proline utilization regulon repressor / proline dehydrogenase / delta 1-pyrroline-5-carboxylate dehydrogenase: APA03_07050.
Step 2: (S)-1-Pyrroline-5-carboxylate <=> L-Glutamate 5-semialdehyde. L-Glutamate 5-semialdehyde <=> (S)-1-Pyrroline-5-carboxylate + H2O (R03314). Non-enzymatic.
Step 3: L-Glutamate 5-semialdehyde => L-Glutamate. L-Glutamate 5-semialdehyde + NADP+ + H2O <=> L-Glutamate + NADPH + H+ (R13148, EC 1.2.1.88). Catalysed by RHH-type transcriptional regulator, proline utilization regulon repressor / proline dehydrogenase / delta 1-pyrroline-5-carboxylate dehydrogenase: APA03_07050.

## Reaction sequence 3 (genes listed for only part of it)
Step 1: L-Arginine => Agmatine. Reaction R00566. No gene is listed for this step.
Step 2: Agmatine => Putrescine. Reaction R01157. No gene is listed for this step.
Step 3: New starting compound: S-Adenosyl-L-methionine => S-Adenosylmethioninamine. S-Adenosyl-L-methionine + H+ <=> S-Adenosylmethioninamine + CO2 (R00178, EC 4.1.1.50). Catalysed by S-adenosylmethionine decarboxylase: APA03_24260.
Step 4: S-Adenosylmethioninamine + Putrescine => Spermidine. S-Adenosylmethioninamine + Putrescine <=> 5'-Methylthioadenosine + Spermidine (R01920, EC 2.5.1.16). Catalysed by spermidine synthase: APA03_24250.

## Further reactions
N4-Acetylaminobutanal => 4-Acetamidobutanoate. N4-Acetylaminobutanal + NAD+ + H2O <=> 4-Acetamidobutanoate + NADH + H+ (R05050, EC 1.2.1.3). Catalysed by aldehyde dehydrogenase (NAD+): APA03_20430.
gamma-Glutamyl-gamma-aminobutyraldehyde => 4-(L-gamma-Glutamylamino)butanoate. gamma-Glutamyl-gamma-aminobutyraldehyde + NAD+ + H2O <=> 4-(L-gamma-Glutamylamino)butanoate + NADH + H+ (R07417, EC 1.2.1.99). Catalysed by 4-(gamma-glutamylamino)butanal dehydrogenase: APA03_42000.
gamma-Glutamyl-gamma-aminobutyraldehyde => 4-(L-gamma-Glutamylamino)butanoate. gamma-Glutamyl-gamma-aminobutyraldehyde + NADP+ + H2O <=> 4-(L-gamma-Glutamylamino)butanoate + NADPH + H+ (R07418, EC 1.2.1.99). Catalysed by 4-(gamma-glutamylamino)butanal dehydrogenase: APA03_42000.
(S)-1-Pyrroline-5-carboxylate <=> L-Proline. L-Proline + NAD+ <=> (S)-1-Pyrroline-5-carboxylate + NADH + H+ (R01248, EC 1.5.1.2). Catalysed by pyrroline-5-carboxylate reductase: APA03_26410.
L-Ornithine => Putrescine. L-Ornithine <=> Putrescine + CO2 (R00670, EC 4.1.1.17). Catalysed by ornithine decarboxylase: APA03_25160.
4-Aminobutyraldehyde => 4-Aminobutanoate. 4-Aminobutyraldehyde + NADP+ + H2O <=> 4-Aminobutanoate + NADPH + H+ (R01986, EC 1.2.1.3). Catalysed by aldehyde dehydrogenase (NAD+): APA03_20430.
4-Aminobutyraldehyde => 4-Aminobutanoate. 4-Aminobutyraldehyde + NAD+ + H2O <=> 4-Aminobutanoate + NADH + H+ (R02549, EC 1.2.1.19, 1.2.1.3). Catalysed by aldehyde dehydrogenase (NAD+): APA03_20430; aminobutyraldehyde dehydrogenase: APA03_22210.
Creatinine <=> Creatine. Creatinine + H2O <=> Creatine (R01884, EC 3.5.2.10). Catalysed by creatinine amidohydrolase: APA03_00120.
L-Glutamate 5-semialdehyde => L-Glutamate. L-Glutamate 5-semialdehyde + NAD+ + H2O <=> L-Glutamate + NADH + H+ (R00245, EC 1.2.1.88). Catalysed by RHH-type transcriptional regulator, proline utilization regulon repressor / proline dehydrogenase / delta 1-pyrroline-5-carboxylate dehydrogenase: APA03_07050.
(S)-1-Pyrroline-5-carboxylate => L-Glutamate. (S)-1-Pyrroline-5-carboxylate + NAD+ + 2 H2O <=> L-Glutamate + NADH + H+ (R00707, EC 1.2.1.88). Catalysed by RHH-type transcriptional regulator, proline utilization regulon repressor / proline dehydrogenase / delta 1-pyrroline-5-carboxylate dehydrogenase: APA03_07050.
L-1-Pyrroline-3-hydroxy-5-carboxylate => Hydroxyproline. Hydroxyproline + NAD+ <=> L-1-Pyrroline-3-hydroxy-5-carboxylate + NADH + H+ (R03291, EC 1.5.1.2). Catalysed by pyrroline-5-carboxylate reductase: APA03_26410.
L-1-Pyrroline-3-hydroxy-5-carboxylate => Hydroxyproline. Hydroxyproline + NADP+ <=> L-1-Pyrroline-3-hydroxy-5-carboxylate + NADPH + H+ (R03293, EC 1.5.1.2). Catalysed by pyrroline-5-carboxylate reductase: APA03_26410.
L-4-Hydroxyglutamate semialdehyde => L-erythro-4-Hydroxyglutamate. L-erythro-4-Hydroxyglutamate + NADH + H+ <=> L-4-Hydroxyglutamate semialdehyde + NAD+ + H2O (R05051, EC 1.2.1.88). Catalysed by RHH-type transcriptional regulator, proline utilization regulon repressor / proline dehydrogenase / delta 1-pyrroline-5-carboxylate dehydrogenase: APA03_07050.
L-erythro-4-Hydroxyglutamate => (4R)-4-Hydroxy-2-oxoglutarate. L-erythro-4-Hydroxyglutamate + 2-Oxoglutarate <=> (4R)-4-Hydroxy-2-oxoglutarate + L-Glutamate (R05052, EC 2.6.1.1). Catalysed by aspartate aminotransferase: APA03_19530, APA03_19540, APA03_20750.
L-1-Pyrroline-3-hydroxy-5-carboxylate => L-erythro-4-Hydroxyglutamate. L-1-Pyrroline-3-hydroxy-5-carboxylate + NAD+ + 2 H2O <=> L-erythro-4-Hydroxyglutamate + NADH + H+ (R04444, EC 1.2.1.88). Catalysed by RHH-type transcriptional regulator, proline utilization regulon repressor / proline dehydrogenase / delta 1-pyrroline-5-carboxylate dehydrogenase: APA03_07050.
L-1-Pyrroline-3-hydroxy-5-carboxylate => L-erythro-4-Hydroxyglutamate. L-1-Pyrroline-3-hydroxy-5-carboxylate + NADP+ + 2 H2O <=> L-erythro-4-Hydroxyglutamate + NADPH + H+ (R04445, EC 1.2.1.88). Catalysed by RHH-type transcriptional regulator, proline utilization regulon repressor / proline dehydrogenase / delta 1-pyrroline-5-carboxylate dehydrogenase: APA03_07050.
1-Pyrroline-2-carboxylate => L-Proline. L-Proline + NAD+ <=> 1-Pyrroline-2-carboxylate + NADH + H+ (R01246, EC 1.5.1.1). Catalysed by 1-piperideine-2-carboxylate/1-pyrroline-2-carboxylate reductase [NAD(P)H]: APA03_08140.
1-Pyrroline-2-carboxylate => L-Proline. L-Proline + NADP+ <=> 1-Pyrroline-2-carboxylate + NADPH + H+ (R01249, EC 1.5.1.1). Catalysed by 1-piperideine-2-carboxylate/1-pyrroline-2-carboxylate reductase [NAD(P)H]: APA03_08140.
Peptide => L-Proline. Peptide + H2O <=> L-Proline + Peptide (R00135, EC 3.4.11.5). Catalysed by proline iminopeptidase: APA03_18310.

## Compounds on the reference map, across all species
Peptide; S-Adenosyl-L-methionine; Pyruvate; L-Glutamate; Glyoxylate; L-Arginine; L-Ornithine; Urea; Putrescine; L-Proline; Agmatine; Sarcosine; p-Coumaroyl-CoA; Creatine; Spermidine; 4-Aminobutanoate; Feruloyl-CoA; 5-Aminopentanoate; N-Carbamoylputrescine; L-Aspartate 4-semialdehyde; Nitric oxide; 4-Aminobutyraldehyde; Guanidinoacetate; Spermine; D-Proline; Creatinine; Homocarnosine; 1,3-Diaminopropane; 4-Guanidinobutanoate; N-Carbamoylsarcosine; 5-Amino-2-oxopentanoic acid; S-Adenosylmethioninamine; Hydroxyproline; L-Glutamate 5-semialdehyde; N-Acetyl-L-glutamate 5-semialdehyde; Nopaline; Phosphocreatine; N-Methylhydantoin; 4-Guanidinobutanal; N-Acetylputrescine; 4-Acetamidobutanoate; 4-Guanidinobutanamide; Phosphoguanidinoacetate; L-Glutamyl 5-phosphate; N2-Succinyl-L-arginine; Norspermidine; N2-Succinyl-L-ornithine; 1-Pyrroline-2-carboxylate; 5-Guanidino-2-oxopentanoate; (S)-1-Pyrroline-5-carboxylate; Octopine; L-1-Pyrroline-3-hydroxy-5-carboxylate; trans-3-Hydroxy-L-proline; N-Succinyl-L-glutamate; N-Succinyl-L-glutamate 5-semialdehyde; N(omega)-Hydroxyarginine; N4-Acetylaminobutanal; L-4-Hydroxyglutamate semialdehyde; L-Arginine phosphate; (4R)-4-Hydroxy-2-oxoglutarate; L-erythro-4-Hydroxyglutamate; Feruloylputrescine; gamma-L-Glutamylputrescine; gamma-Glutamyl-gamma-aminobutyraldehyde; 4-(L-gamma-Glutamylamino)butanoate; Carboxyspermidine; Carboxynorspermidine; p-Coumaroylputrescine; cis-3-Hydroxy-L-proline; N1-(3-Aminopropyl)agmatine; N1-[(S)-3-amino-3-carboxypropyl]agmatine

Name of this pathway: Arginine and proline metabolism - Acetobacter pasteurianus IFO 3283-03
KEGG pathway apf00330
Class: Metabolism > Amino acid metabolism

## Modules complete in this genome
Proline biosynthesis, glutamate => proline (M00015)
Proline degradation, proline => glutamate (M00970)

## Related pathways
Citrate cycle (TCA cycle); Arginine biosynthesis; Alanine, aspartate and glutamate metabolism; Glycine, serine and threonine metabolism; Cysteine and methionine metabolism; Lysine degradation; beta-Alanine metabolism; D-Amino acid metabolism; Glutathione metabolism; Glyoxylate and dicarboxylate metabolism; Butanoate metabolism; Pantothenate and CoA biosynthesis
